# Sulfur cycle - Pseudomonas lundensis
KEGG pathway plq01320
Organism: Pseudomonas lundensis (Prokaryotes > Bacteria > other Gammaproteobacteria > Pseudomonas)
Genes are placed on KEGG's reference pathway by orthology. The organism may not use every step.
Class: Pathway map

[Assimilatory sulfate reduction, sulfate => H2S (module M00176, complete in this genome)]
Step 1: Sulfate => Adenylyl sulfate. ATP + Sulfate <=> Diphosphate + Adenylyl sulfate (R00529, EC 2.7.7.4). Catalysed by bifunctional enzyme CysN/CysC: AA042_14815; sulfate adenylyltransferase subunit 2: AA042_14810.
Step 2: Adenylyl sulfate => 3'-Phosphoadenylyl sulfate. ATP + Adenylyl sulfate <=> ADP + 3'-Phosphoadenylyl sulfate (R00509, EC 2.7.1.25). Catalysed by bifunctional enzyme CysN/CysC: AA042_14815.
Step 3: 3'-Phosphoadenylyl sulfate => Sulfite. Thioredoxin + 3'-Phosphoadenylyl sulfate <=> Thioredoxin disulfide + Sulfite + Adenosine 3',5'-bisphosphate (R02021, EC 1.8.4.8). Catalysed by phosphoadenosine phosphosulfate reductase: AA042_03795.
Step 4: Sulfite => Hydrogen sulfide. Hydrogen sulfide + 3 NADP+ + 3 H2O <=> Sulfite + 3 NADPH + 3 H+ (R00858, EC 1.8.1.2). Catalysed by sulfite reductase (NADPH) flavoprotein alpha-component: AA042_06005; sulfite reductase (NADPH) hemoprotein beta-component: AA042_20025.

[Further reactions]
* Thiosulfate => Tetrathionate. 2 Thiosulfate + 2 Ferricytochrome c <=> Tetrathionate + 2 Ferrocytochrome c (R00029, EC 1.8.2.2). Catalysed by thiosulfate dehydrogenase: AA042_20840, AA042_20990.
* Hydrogen sulfide => L-Cysteine. O-Acetyl-L-serine + Hydrogen sulfide <=> L-Cysteine + Acetate (R00897, EC 2.5.1.47). Catalysed by cysteine synthase: AA042_17820.

[Modules complete in this genome]
* Cysteine biosynthesis, serine => cysteine (M00021)
* Assimilatory sulfate reduction, sulfate => H2S (M00176)
